# Cardiolipin Biosynthesis CL(a-13:0/i-14:0/17:0/i-24:0) (SMP0559358, PW591332)

Organism: Bos taurus
Category: Metabolite Pathway / Metabolic
Propagated by homology from SMP0388163

## Description
Cardiolipin (CL) is an important component of the inner mitochondrial membrane where it constitutes about 20% of the total lipid composition. It is essential for the optimal function of numerous enzymes that are involved in mitochondrial energy metabolism (Wikipedia). Cardiolipin biosynthesis occurs mainly in the mitochondria, but there also exists an alternative synthesis route for CDP-diacylglycerol that takes place in the endoplasmic reticulum. This second route may supplement this pathway. All membrane-localized enzymes are coloured dark green in the image. First, dihydroxyacetone phosphate (or glycerone phosphate) from glycolysis is used by the cytosolic enzyme glycerol-3-phosphate dehydrogenase [NAD(+)] to synthesize sn-glycerol 3-phosphate. Second, the mitochondrial outer membrane enzyme glycerol-3-phosphate acyltransferase esterifies an acyl-group to the sn-1 position of sn-glycerol 3-phosphate to form 1-acyl-sn-glycerol 3-phosphate (lysophosphatidic acid or LPA). Third, the enzyme 1-acyl-sn-glycerol-3-phosphate acyltransferase converts LPA into phosphatidic acid (PA or 1,2-diacyl-sn-glycerol 3-phosphate) by esterifying an acyl-group to the sn-2 position of the glycerol backbone. PA is then transferred to the inner mitochondrial membrane to continue cardiolipin synthesis. Fourth, magnesium-dependent phosphatidate cytidylyltransferase catalyzes the conversion of PA into CDP-diacylglycerol. Fifth, CDP-diacylglycerol--glycerol-3-phosphate 3-phosphatidyltransferase synthesizes phosphatidylglycerophosphate (PGP). Sixth, phosphatidylglycerophosphatase and protein-tyrosine phosphatase dephosphorylates PGP to form phosphatidylglycerol (PG). Last, cardiolipin synthase catalyzes the synthesis of cardiolipin by transferring a phosphatidyl group from a second CDP-diacylglycerol to PG. It requires a divalent metal cation cofactor.

## Reactions among these elements
1. Dihydroxyacetone phosphate + NADH => Glycerol 3-phosphate + NAD; enzyme: Glycerol-3-phosphate dehydrogenase [NAD(+)], cytoplasmic (GPD1)
2. Anteisotridecanoyl-CoA + Glycerol 3-phosphate => Coenzyme A + LysoPA(a-13:0/0:0); enzyme: Glycerol-3-phosphate acyltransferase
3. LysoPA(a-13:0/0:0) + Isotetradecanoyl-CoA => PA(a-13:0/i-14:0) + Coenzyme A; enzyme: 1-Acyl-sn-glycerol-3-phosphate acyltransferase epsilon
4. Cytidine triphosphate + PA(a-13:0/i-14:0) => Pyrophosphate + CDP-DG(a-13:0/i-14:0); enzyme: Phosphatidate cytidylyltransferase 2
5. CDP-DG(a-13:0/i-14:0) + Glycerol 3-phosphate => PGP(a-13:0/i-14:0) + Cytidine monophosphate; enzyme: CDP-diacylglycerol--glycerol-3-phosphate 3-phosphatidyltransferase, mitochondrial

## Proteins
Glycerol-3-phosphate dehydrogenase [NAD(+)], cytoplasmic (GPD1, Q5EA88); Glycerol-3-phosphate dehydrogenase [NAD(+)], cytoplasmic (GPD1, Q2HJE6); Phosphatidate cytidylyltransferase 2 (CDS2, A0JNC1); CDP-diacylglycerol--glycerol-3-phosphate 3-phosphatidyltransferase, mitochondrial (PGS1, Q2KJ28); Glycerol-3-phosphate acyltransferase; 1-Acyl-sn-glycerol-3-phosphate acyltransferase epsilon; Phosphatidylglycerophosphatase and protein-tyrosine phosphatase 1; Cardiolipin synthase

## Genes in the diagram
GPAM, AGPAT4, PTPMT1, CRLS1

## Metabolites
Anteisotridecanoyl-CoA; CDP-DG(a-13:0/i-14:0); Coenzyme A; Cytidine monophosphate; Cytidine triphosphate; Dihydroxyacetone phosphate; Glycerol 3-phosphate; Hydrogen Ion; Isotetradecanoyl-CoA; LysoPA(a-13:0/0:0); NAD; NADH; PA(a-13:0/i-14:0); PG(16:0/16:0); PGP(a-13:0/i-14:0); Phosphate; Pyrophosphate; Water

## References
PMID 16305752, PMID 16276094, PMID 19393038